Cardiolipin Biosynthesis CL(11:0/16:0/i-18:0/23:0) (PW186528)

Organism: Homo sapiens
Category: Metabolic

Description:
Cardiolipin (CL) is an important component of the inner mitochondrial membrane where it constitutes about 20% of the total lipid composition. It is essential for the optimal function of numerous enzymes that are involved in mitochondrial energy metabolism (Wikipedia). Cardiolipin biosynthesis occurs mainly in the mitochondria, but there also exists an alternative synthesis route for CDP-diacylglycerol that takes place in the endoplasmic reticulum. This second route may supplement this pathway. All membrane-localized enzymes are coloured dark green in the image. First, dihydroxyacetone phosphate (or glycerone phosphate) from glycolysis is used by the cytosolic enzyme glycerol-3-phosphate dehydrogenase [NAD(+)] to synthesize sn-glycerol 3-phosphate. Second, the mitochondrial outer membrane enzyme glycerol-3-phosphate acyltransferase esterifies an acyl-group to the sn-1 position of sn-glycerol 3-phosphate to form 1-acyl-sn-glycerol 3-phosphate (lysophosphatidic acid or LPA). Third, the enzyme 1-acyl-sn-glycerol-3-phosphate acyltransferase converts LPA into phosphatidic acid (PA or 1,2-diacyl-sn-glycerol 3-phosphate) by esterifying an acyl-group to the sn-2 position of the glycerol backbone. PA is then transferred to the inner mitochondrial membrane to continue cardiolipin synthesis. Fourth, magnesium-dependent phosphatidate cytidylyltransferase catalyzes the conversion of PA into CDP-diacylglycerol. Fifth, CDP-diacylglycerol--glycerol-3-phosphate 3-phosphatidyltransferase synthesizes phosphatidylglycerophosphate (PGP). Sixth, phosphatidylglycerophosphatase and protein-tyrosine phosphatase dephosphorylates PGP to form phosphatidylglycerol (PG). Last, cardiolipin synthase catalyzes the synthesis of cardiolipin by transferring a phosphatidyl group from a second CDP-diacylglycerol to PG. It requires a divalent metal cation cofactor.

Reactions among these elements:
1. Dihydroxyacetone phosphate + NADH => Glycerol 3-phosphate + NAD; catalyst: Glycerol-3-phosphate dehydrogenase [NAD(+)], cytoplasmic (GPD1)

Proteins:
Glycerol-3-phosphate dehydrogenase [NAD(+)], cytoplasmic (GPD1, P21695); 1-Acyl-sn-glycerol-3-phosphate acyltransferase epsilon (AGPAT5, Q9NUQ2); Phosphatidate cytidylyltransferase 2 (CDS2, O95674); CDP-diacylglycerol--glycerol-3-phosphate 3-phosphatidyltransferase, mitochondrial (PGS1, Q32NB8); Phosphatidylglycerophosphatase and protein-tyrosine phosphatase 1 (PTPMT1, Q8WUK0); Glycerol-3-phosphate acyltransferase

Genes in the diagram:
GPAM

Metabolites:
Coenzyme A; Cytidine monophosphate; Cytidine triphosphate; Dihydroxyacetone phosphate; Glycerol 3-phosphate; Hydrogen Ion; NAD; NADH; PG(16:0/16:0); Phosphate; Pyrophosphate; Undecanoyl-CoA; Water

References:
PMID 16678169, PMID 21173190, PMID 22409430, PMID 18238778